One subsystem of 2014_09_16_model (marichards/methanococcus), a genome-scale metabolic model of an organism or community that the file does not name: 3 reactions and 1 gene.
The model file names no subsystems; reactions are grouped by the subsystem or pathway that their identifiers have in BiGG, VMH, KEGG or MetaCyc, so a group may be only a fragment of its pathway.

1. 5,6,7,8-Tetrahydrofolate:NADP+ oxidoreductase, EC 1.5.1.3
   H + NADPH + Dihydrofolate → NADP + Tetrahydrofolate  (cytosol)

2. 5-methyltetrahydrofolate:NAD+ oxidoreductase, EC 1.5.1.20
   H + NADH + 5-10-Methylenetetrahydrofolate → NAD + 5-Methyltetrahydrofolate  (cytosol)
   Genes: mmp0981

3. dihydrofolate reductase, EC 1.5.1.3
   2 H + 2 NADPH + Folate → 2 NADP + Tetrahydrofolate  (cytosol)

Subsystem: One carbon pool by folate